Pseudomonas_SEED_model (gregmedlock/psy_recon): Streptomycin biosynthesis
Organism: an organism or community that the file does not name
7 reactions and 14 genes.
The model file names no subsystems; reactions are grouped by the subsystem or pathway that their identifiers have in BiGG, VMH, KEGG or MetaCyc, so a group may be only a fragment of its pathway.

- Glucose-1-phosphate + TTP <-> PPi + dTDPglucose in the cytosol_0. dTTP:alpha-D-glucose-1-phosphate thymidylyltransferase (EC 2.7.7.24), encoded by AAO54608.1.
- dTDPglucose -> H2O + dTDP-4-oxo-6-deoxy-D-glucose in the cytosol_0. dTDPglucose 4,6-hydro-lyase (EC 4.2.1.46), encoded by AAO58818.1 or AAO54610.1.
- dTDP-4-oxo-6-deoxy-D-glucose <-> dTDP-4-oxo-L-rhamnose in the cytosol_0. dTDP-4-dehydro-6-deoxy-D-glucose 3,5-epimerase (EC 5.1.3.13), encoded by AAO58819.1 or AAO54606.1.
- NADP + dTDP-rhamnose <-> NADPH + H+ + dTDP-4-oxo-L-rhamnose in the cytosol_0. dTDP-6-deoxy-L-mannose:NADP+ 4-oxidoreductase (EC 1.1.1.133), encoded by (AAO54219.1 or AAO54609.1) or (AAO54219.1 or AAO54609.1).
- H2O + Inositol 3-phosphate -> Phosphate + L-Inositol in the cytosol_0. 1D myo Inositol 3 phosphate phosphohydrolase (EC 3.1.3.25), encoded by AAO54940.1 or AAO54201.1.
- NAD + L-Inositol <-> NADH + H+ + 2-Inosose in the cytosol_0. myo-Inositol:NAD+ 2-oxidoreductase (EC 1.1.1.18), encoded by AAO56536.1 or AAO56509.1 or AAO56223.1 or AAO56967.1.
- ATP + D-Glucose <-> ADP + H+ + D-glucose-6-phosphate in the cytosol_0. ATP:D-glucose 6-phosphotransferase (EC 2.7.1.1, 2.7.1.2), encoded by AAO54813.1.

Genes: AAO58819.1, AAO54606.1, AAO58818.1, AAO54610.1, AAO56536.1, AAO56509.1, AAO56223.1, AAO56967.1, AAO54608.1, AAO54940.1, AAO54201.1, AAO54813.1, AAO54219.1, AAO54609.1